AGORA2 Escherichia coli P0299438 3: Others
Organism: Escherichia coli P0299438 3
4 reactions and 4 genes.

1. Carnityl-CoA dehydratse, EC 4.2.1.149
   L-Carnitinyl-CoA <-> crotonobetainyl-CoA + Water  (cytosol)
   Genes: ECP02994383_RS00165

2. 2,3-dihydroxybenzoate adenylate synthase, EC 2.7.7.58
   2,3-Dihydroxybenzoate + ATP + proton -> (2,3-Dihydroxybenzoyl)adenylate + Diphosphate  (cytosol)
   Genes: ECP02994383_RS02705

3. NADPH protein-disulfide oxidoreductase
   Nicotinamide adenine dinucleotide phosphate + Protein dithiol <-> proton + Nicotinamide adenine dinucleotide phosphate - reduced + Protein disulfide  (cytosol)
   Genes: ECP02994383_RS09950

4. Peptide-methionine thioredoxin-disulfide S-oxidoreductase
   Water + Peptide-L-methionine + Oxidized thioredoxin <-> Peptide-L-methionine (R)-S-oxide + Reduced thioredoxin  (cytosol)
   Genes: ECP02994383_RS09490

Genes: ECP02994383_RS00165, ECP02994383_RS02705, ECP02994383_RS09950, ECP02994383_RS09490